Lipopolysaccharide biosynthesis - Bartonella sp. A1379B
KEGG pathway bara00540
Organism: Bartonella sp. A1379B (Prokaryotes > Bacteria > Alphaproteobacteria > Bartonella)
The steps and any description are KEGG's general ones. This genome's genes are matched to them by orthology.
Class: Metabolism > Glycan biosynthesis and metabolism

Lipopolysaccharide (LPS) is the major component of the outer membrane of Gram-negative bacteria consisting of three domains: a hydrophobic anchor called lipid A, a non-repeating core oligosaccharide (OS) and a repetitive glycan polymer called O-antigen or O-polysaccharide (O-PS). The enzymes for the biosynthesis of lipid A are well conserved among Gram-negative bacterial species. The core OS connecting lipid A with O-antigen is divided into inner and outer parts. Five core types, K-12 and R1-R4, are identified in Escherichia coli, with the common inner part composed of Kdo (ketodeoxyoctulosonic acid) and Hep (heptose) residues and the outer part made of various sugar residues. O-antigen is the most variable part used for serotyping of pathogenic Escherichia coli, where about 170 types are known. All three domains are involved in toxicity, pathogenicity, antimicrobial resistance and other activities.

## KDO2-lipid A biosynthesis, Raetz pathway, LpxL-LpxM type (module M00060, partly present)
Step 1: UDP-N-acetyl-alpha-D-glucosamine => UDP-3-O-(3-hydroxytetradecanoyl)-N-acetylglucosamine. (3R)-3-Hydroxytetradecanoyl-[acyl-carrier protein] + UDP-N-acetyl-alpha-D-glucosamine <=> Acyl-carrier protein + UDP-3-O-(3-hydroxytetradecanoyl)-N-acetylglucosamine (R04567, EC 2.3.1.129). Catalysed by UDP-N-acetylglucosamine acyltransferase: BA1379B_004030.
Step 2: UDP-3-O-(3-hydroxytetradecanoyl)-N-acetylglucosamine => UDP-3-O-(3-hydroxytetradecanoyl)-D-glucosamine. UDP-3-O-(3-hydroxytetradecanoyl)-N-acetylglucosamine + H2O <=> UDP-3-O-(3-hydroxytetradecanoyl)-D-glucosamine + Acetate (R04587, EC 3.5.1.108). Catalysed by UDP-3-O-[3-hydroxymyristoyl] N-acetylglucosamine deacetylase: BA1379B_002850.
Step 3: UDP-3-O-(3-hydroxytetradecanoyl)-D-glucosamine => UDP-2,3-bis(3-hydroxytetradecanoyl)glucosamine. UDP-3-O-(3-hydroxytetradecanoyl)-D-glucosamine + (3R)-3-Hydroxytetradecanoyl-[acyl-carrier protein] <=> UDP-2,3-bis(3-hydroxytetradecanoyl)glucosamine + Acyl-carrier protein (R04550, EC 2.3.1.191). Catalysed by UDP-3-O-[3-hydroxymyristoyl] glucosamine N-acyltransferase: BA1379B_004010.
Step 4: UDP-2,3-bis(3-hydroxytetradecanoyl)glucosamine => Lipid X. UDP-2,3-bis(3-hydroxytetradecanoyl)glucosamine + H2O <=> UMP + Lipid X (R04549, EC 3.6.1.54). Catalysed by UDP-2,3-diacylglucosamine hydrolase: BA1379B_004040.
Step 5: UDP-2,3-bis(3-hydroxytetradecanoyl)glucosamine + Lipid X => Lipid A disaccharide. UDP-2,3-bis(3-hydroxytetradecanoyl)glucosamine + Lipid X <=> UDP + Lipid A disaccharide (R04606, EC 2.4.1.182). Catalysed by lipid-A-disaccharide synthase: BA1379B_004050.
Step 6: Lipid A disaccharide => 2,3,2'3'-Tetrakis(3-hydroxytetradecanoyl)-D-glucosaminyl-1,6-beta-D-glucosamine 1,4'-bisphosphate. ATP + Lipid A disaccharide <=> ADP + 2,3,2'3'-Tetrakis(3-hydroxytetradecanoyl)-D-glucosaminyl-1,6-beta-D-glucosamine 1,4'-bisphosphate (R04657, EC 2.7.1.130). Catalysed by tetraacyldisaccharide 4'-kinase: BA1379B_000800.
Step 7: 2,3,2'3'-Tetrakis(3-hydroxytetradecanoyl)-D-glucosaminyl-1,6-beta-D-glucosamine 1,4'-bisphosphate => 3-Deoxy-D-manno-octulosonyl-lipid IV(A). 2,3,2'3'-Tetrakis(3-hydroxytetradecanoyl)-D-glucosaminyl-1,6-beta-D-glucosamine 1,4'-bisphosphate + CMP-3-deoxy-D-manno-octulosonate <=> 3-Deoxy-D-manno-octulosonyl-lipid IV(A) + CMP (R04658, EC 2.4.99.12). Catalysed by 3-deoxy-D-manno-octulosonic-acid transferase: BA1379B_000790.
Step 8: 3-Deoxy-D-manno-octulosonyl-lipid IV(A) => KDO2-lipid IVA. 3-Deoxy-D-manno-octulosonyl-lipid IV(A) + CMP-3-deoxy-D-manno-octulosonate <=> KDO2-lipid IVA + CMP (R05074, EC 2.4.99.13). Catalysed by 3-deoxy-D-manno-octulosonic-acid transferase: BA1379B_000790.
Step 9: KDO2-lipid IVA => Lauroyl-KDO2-lipid IV(A). Dodecanoyl-[acyl-carrier protein] + KDO2-lipid IVA <=> Lauroyl-KDO2-lipid IV(A) + Acyl-carrier protein (R05146, EC 2.3.1.241). Catalysed by Kdo2-lipid IVA lauroyltransferase/acyltransferase: BA1379B_004350.
Step 10: Lauroyl-KDO2-lipid IV(A) => KDO2-lipid A. Reaction R05075. No gene is listed for this step.

## Further reactions
  Octadecanoyl-[acyl-carrier protein] + H. pylori KDO2-lipid IVA <=> Stearoyl-KDO2-lipid IVA + Acyl-carrier protein (R12193, EC 2.3.1.-). Catalysed by Kdo2-lipid IVA lauroyltransferase/acyltransferase: BA1379B_004350.
  3-Deoxy-D-manno-octulosonyl-lipid IV(A) + CMP-3-deoxy-D-manno-octulosonate <=> Di[3-deoxy-D-manno-octulosonyl]-lipid IV(A) + CMP (R06285, EC 2.4.99.13). Catalysed by 3-deoxy-D-manno-octulosonic-acid transferase: BA1379B_000790.
